Pentose phosphate pathway in Bacillus thuringiensis HD 771
Subsystem of AGORA2 Bacillus thuringiensis HD 771, a genome-scale metabolic model of Bacillus thuringiensis HD 771, version 2.01. It holds 21 reactions and 21 genes.

reaction | equation | compartment | EC | gene rule | PMID
DRBK: Deoxyribokinase | ATP + 2-deoxy-D-ribose => 2-deoxy-D-ribose 5-phosphate(2-) + ADP + H+ | cytosol | 2.7.1.15 | BTG_RS17300 | -
DRPAr: 2-Deoxy-D-ribose-5-phosphate acetaldehyde-lyase | 2-deoxy-D-ribose 5-phosphate(2-) <=> Acetaldehyde + Glyceraldehyde 3-phosphate | cytosol | 4.1.2.4 | BTG_RS10935 | -
TALA: Transaldolase | Glyceraldehyde 3-phosphate + Sedoheptulose 7-phosphate <=> D-Erythrose 4-phosphate + D-Fructose 6-phosphate | cytosol | 2.2.1.2 | 1218175.3.3579_41.peg or 1218175.3.525_41.peg | -
FBA3: Sedoheptulose 1,7-bisphosphate D-glyceraldehyde-3-phosphate-lyase | Sedoheptulose 1,7-bisphosphate <=> Dihydroxyacetone phosphate + D-Erythrose 4-phosphate | cytosol | 4.1.2.13 | BTG_RS21410 | -
TKT2: Transketolase | D-Erythrose 4-phosphate + D-xylulose 5-phosphate(2-) <=> D-Fructose 6-phosphate + Glyceraldehyde 3-phosphate | cytosol | 2.2.1.1 | 1218175.3.187_42.peg or 1218175.3.523_42.peg | -
TKT1: Transketolase | alpha-D-Ribose 5-phosphate + D-xylulose 5-phosphate(2-) <=> Glyceraldehyde 3-phosphate + Sedoheptulose 7-phosphate | cytosol | 2.2.1.1 | 1218175.3.187_42.peg or 1218175.3.523_42.peg | -
PFK_3: ATPSedoheptulose 7-phosphate 1-phosphotransferase | ATP + Sedoheptulose 7-phosphate => ADP + H+ + Sedoheptulose 1,7-bisphosphate | cytosol | 2.7.1.11 | BTG_RS25575 | -
r0570: 2-Deoxy-D-Ribose 1-Phosphate 1, 5-Phosphomutase Ec:5.4.2.7 | 2-Deoxy-D-ribose 1-phosphate <=> 2-deoxy-D-ribose 5-phosphate(2-) | cytosol | 5.4.2.7 | BTG_RS28590 | -
G6PBDH: beta-D-Glucose-6-phosphateNADP+ 1-oxoreductase | beta-D-glucose 6-phosphate + NADP+ <=> 6-phospho-D-glucono-1,5-lactone + H+ + NADPH | cytosol | 1.1.1.49 | 1218175.3.522_46.peg | -
PGL: 6-Phosphogluconolactonase | 6-phospho-D-glucono-1,5-lactone + H2O => 6-Phospho-D-gluconate + H+ | cytosol | 3.1.1.31 | 1218175.3.527_32.peg | -
GND: Phosphogluconate Dehydrogenase | 6-Phospho-D-gluconate + NADP+ => CO2 + NADPH + D-ribulose 5-phosphate(2-) | cytosol | 1.1.1.351, 1.1.1.44 | 1218175.3.1740_18.peg or 1218175.3.524_18.peg | -
RPE: Ribulose 5-Phosphate 3-Epimerase | D-ribulose 5-phosphate(2-) <=> D-xylulose 5-phosphate(2-) | cytosol | 5.1.3.1 | BTG_RS30070 | -
RPI: Ribose-5-Phosphate Isomerase | alpha-D-Ribose 5-phosphate <=> D-ribulose 5-phosphate(2-) | cytosol | 5.3.1.6 | 1218175.3.1084_39.peg or 1218175.3.4382_40.peg | -
G6PDH2: glucose 6-phosphate dehydrogenase | D-Glucose 6-phosphate + NADP+ => 6-phospho-D-glucono-1,5-lactone + H+ + NADPH | cytosol | - | 1218175.3.522_46.peg | -
GNOX: beta-D-Glucose:NAD+ 1-oxoreductase | beta D-glucose + NAD+ <=> Gluconolactone + H+ + NADH | cytosol | 1.1.1.47 | 1218175.3.5079_16.peg | -
G15LACH: D-Glucono-1,5-lactone lactonohydrolase | Gluconolactone + H2O <=> D-gluconate + H+ | cytosol | 3.1.1.17 | BTG_RS06540 | -
GNK: gluconokinase | ATP + D-gluconate => 6-Phospho-D-gluconate + ADP + H+ | cytosol | 2.7.1.12 | BTG_RS08435 or BTG_RS02530 | -
GNOXy: beta-D-Glucose:NADP+ 1-oxoreductase | beta D-glucose + NADP+ <=> Gluconolactone + H+ + NADPH | cytosol | 1.1.1.47 | 1218175.3.5079_16.peg | -
PPM: Phosphopentomutase | alpha-D-Ribose 1-phosphate <=> alpha-D-Ribose 5-phosphate | cytosol | 5.4.2.-, 5.4.2.2, 5.4.2.7 | BTG_RS28590 | -
PRPPS: Phosphoribosylpyrophosphate Synthetase | ATP + alpha-D-Ribose 5-phosphate <=> AMP + H+ + 5-Phospho-alpha-D-ribose 1-diphosphate | cytosol | 2.7.6.1 | BTG_RS20305 | -
RBK: Ribokinase | ATP + D-ribose => ADP + H+ + alpha-D-Ribose 5-phosphate | cytosol | 2.7.1.15 | BTG_RS17300 | -

Genes: BTG_RS17300, BTG_RS10935, BTG_RS21410, BTG_RS06540, 1218175.3.522_46.peg, 1218175.3.1740_18.peg, 1218175.3.524_18.peg, BTG_RS08435, BTG_RS02530, 1218175.3.5079_16.peg, BTG_RS25575, 1218175.3.527_32.peg, BTG_RS28590, BTG_RS20305, BTG_RS30070, 1218175.3.1084_39.peg, 1218175.3.4382_40.peg, 1218175.3.3579_41.peg, 1218175.3.525_41.peg, 1218175.3.187_42.peg, 1218175.3.523_42.peg